One subsystem of Pseudomonas_aeruginosa_W16407_SEED_model (liaochen1988/Source_code_for_Pseudomonas_Metabolomics_Paper), a genome-scale metabolic model of Pseudomonas aeruginosa: 14 reactions and 18 genes.
The model file names no subsystems; reactions are grouped by the subsystem or pathway that their identifiers have in BiGG, VMH, KEGG or MetaCyc, so a group may be only a fragment of its pathway.

1. 2S 3R 3 hydroxybutane 1 2 3 tricarboxylate pyruvate lyase succinate forming, EC 4.1.3.30
   Methylisocitrate <=> Pyruvate + Succinate  (cytosol_0)
   Genes: fig|287.6633.peg.4834

2. Malonyl CoA pyruvate carboxytransferase, EC 2.1.3.1
   Pyruvate + Malonyl-CoA <=> Acetyl-CoA + Oxaloacetate  (cytosol_0)
   Genes: fig|287.6633.peg.426

3. (S)-2-Methyl-3-oxopropanoyl-CoA:pyruvate carboxyltransferase, EC 2.1.3.1
   Pyruvate + D-methylmalonyl-CoA <=> Oxaloacetate + Propionyl-CoA  (cytosol_0)
   Genes: fig|287.6633.peg.426

4. propanoyl CoA oxaloacetate C propanoyltransferase thioester hydrolysing 1 carboxyethyl forming, EC 2.3.3.5, 4.1.3.31
   H2O + Oxaloacetate + Propionyl-CoA => CoA + H+ + 2-Methylcitrate  (cytosol_0)
   Genes: fig|287.6633.peg.4835

5. 2-Hydroxybutane-1,2,3-tricarboxylate hydro-lyase, EC 4.2.1.79
   2-Methylcitrate <=> H2O + cis-2-Methylaconitate  (cytosol_0)
   Genes: fig|287.6633.peg.4838

6. (2S,3R)-3-Hydroxybutane-1,2,3-tricarboxylate hydro-lyase, EC 4.2.1.99
   Methylisocitrate <=> H2O + cis-2-Methylaconitate  (cytosol_0)
   Genes: fig|287.6633.peg.4032 or fig|287.6633.peg.3790

7. propanoyl CoA phosphate propanoyltransferase, EC 2.3.1.-, 2.3.1.222, 2.3.1.8
   Phosphate + Propionyl-CoA <=> CoA + Propionyl phosphate  (cytosol_0)
   Genes: fig|287.6633.peg.4796 or fig|287.6633.peg.2564

8. ATP propanoate phosphotransferase, EC 2.7.2.1, 2.7.2.15
   ATP + Propionate <=> ADP + Propionyl phosphate  (cytosol_0)
   Genes: fig|287.6633.peg.2565 or fig|287.6633.peg.4795

9. Propanoate:CoA ligase (ADP-forming), EC 6.2.1.13
   ATP + CoA + Propionate <=> ADP + Phosphate + Propionyl-CoA  (cytosol_0)
   Genes: fig|287.6633.peg.1588 and unknown gene

10. 3 oxopropanoate NADP oxidoreductase CoA malonylating, EC 1.2.1.-, 1.2.1.18, 1.2.1.75
   NADP + CoA + 3-Oxopropanoate <=> NADPH + H+ + Malonyl-CoA  (cytosol_0)
   Genes: fig|287.6633.peg.2073

11. (S)-Methylmalonyl-CoA hydrolase, EC 3.1.2.17
   H2O + D-methylmalonyl-CoA <=> CoA + H+ + Methylmalonate  (cytosol_0)
   Genes: fig|287.6633.peg.6461 or fig|287.6633.peg.1344 or fig|287.6633.peg.2694

12. Propane-1,3-diol:NAD+ 1-oxidoreductase, EC 1.1.1.1, 1.1.1.202
   NADH + H+ + Propanal <=> NAD + Optal  (cytosol_0)
   Genes: fig|287.6633.peg.3301

13. 2-Hydroxybutyrate:NAD+ oxidoreductase, EC 1.1.1.27
   NAD + 2-Hydroxybutyrate <=> NADH + H+ + 2-Oxobutyrate  (cytosol_0)
   Genes: fig|287.6633.peg.5584 or fig|287.6633.peg.3030

14. propanoyl CoA formate C propanoyltransferase, EC 2.3.1.-, 2.3.1.54
   2-Oxobutyrate + CoA => Formate + Propionyl-CoA  (cytosol_0)
   Genes: unknown gene

Genes: fig|287.6633.peg.426, fig|287.6633.peg.4835, fig|287.6633.peg.4834, fig|287.6633.peg.2073, fig|287.6633.peg.4796, fig|287.6633.peg.2564, fig|287.6633.peg.1588, fig|287.6633.peg.4838, fig|287.6633.peg.2565, fig|287.6633.peg.4795, fig|287.6633.peg.4032, fig|287.6633.peg.3790, fig|287.6633.peg.6461, fig|287.6633.peg.1344, fig|287.6633.peg.2694, fig|287.6633.peg.3301, fig|287.6633.peg.5584, fig|287.6633.peg.3030

Subsystem: Propanoate metabolism